A KEGG organism pathway
Organism: Lacticaseibacillus paracasei N1115 (Prokaryotes > Bacteria > Bacilli > Lacticaseibacillus)
Derived from the reference map by orthology, which does not show that the pathway is active here.

[Reactions]
- 1-Acyl-sn-glycerol 3-phosphate => Phosphatidate. Phosphatidate + CoA <=> 1-Acyl-sn-glycerol 3-phosphate + Acyl-CoA (R02241, EC 2.3.1.51). Catalysed by 1-acyl-sn-glycerol-3-phosphate acyltransferase: AF91_05950.
- Glycerol => sn-Glycerol 3-phosphate. ATP + Glycerol <=> ADP + sn-Glycerol 3-phosphate (R00847, EC 2.7.1.30). Catalysed by glycerol kinase: glpK (AF91_02325), glpK (AF91_13180).
- Acyl phosphate + sn-Glycerol 3-phosphate => 1-Acyl-sn-glycerol 3-phosphate. Acyl phosphate + sn-Glycerol 3-phosphate <=> 1-Acyl-sn-glycerol 3-phosphate + Orthophosphate (R12241, EC 2.3.1.275). Catalysed by acyl phosphate:glycerol-3-phosphate acyltransferase: AF91_06845.
- 1,2-Diacyl-sn-glycerol => Phosphatidate. ATP + 1,2-Diacyl-sn-glycerol <=> ADP + Phosphatidate (R02240, EC 2.7.1.107). Catalysed by diacylglycerol kinase (ATP): AF91_08605.
- Diglucosyldiacylglycerol => Glycerophosphoglycoglycerolipid. Phosphatidylglycerol + Diglucosyldiacylglycerol <=> 1,2-Diacyl-sn-glycerol + Glycerophosphoglycoglycerolipid (R05081, EC 2.7.8.20). Catalysed by lipoteichoic acid synthase: AF91_09845, AF91_08270.
- Digalactosyl-diacylglycerol => 1,2-Diacyl-3-beta-D-galactosyl-sn-glycerol. Digalactosyl-diacylglycerol + H2O <=> 1,2-Diacyl-3-beta-D-galactosyl-sn-glycerol + D-Galactose (R04470, EC 3.2.1.22). Catalysed by alpha-galactosidase: AF91_08715, AF91_03340.
- 1,2-Diacyl-sn-glycerol => 1,2-Diacyl-3-alpha-D-glucosyl-sn-glycerol. UDP-glucose + 1,2-Diacyl-sn-glycerol <=> UDP + 1,2-Diacyl-3-alpha-D-glucosyl-sn-glycerol (R10850, EC 2.4.1.337). Catalysed by 1,2-diacylglycerol 3-alpha-glucosyltransferase: AF91_09875.
- alpha-Kojibiosyldiacylglycerol => Glycerophosphoglycoglycerolipid. Phosphatidylglycerol + alpha-Kojibiosyldiacylglycerol <=> 1,2-Diacyl-sn-glycerol + Glycerophosphoglycoglycerolipid (R10849, EC 2.7.8.20). Catalysed by lipoteichoic acid synthase: AF91_09845, AF91_08270.
- Glycerone => Glycerone phosphate. Phosphoenolpyruvate + Glycerone <=> Pyruvate + Glycerone phosphate (R01012, EC 2.7.1.121). Catalysed by phosphoenolpyruvate---glycerone phosphotransferase subunit DhaK: AF91_01385; phosphoenolpyruvate---glycerone phosphotransferase subunit DhaL: AF91_01380; phosphoenolpyruvate---glycerone phosphotransferase subunit DhaM: AF91_01375.
- Acyl-[acyl-carrier protein] => Acyl phosphate. Acyl-[acyl-carrier protein] + Orthophosphate <=> Acyl phosphate + Acyl-carrier protein (R12240, EC 2.3.1.274). Catalysed by phosphate acyltransferase: AF91_05820.

This pathway is Glycerolipid metabolism - Lacticaseibacillus paracasei N1115.
KEGG pathway lpq00561
Class: Metabolism > Lipid metabolism
